# Cardiolipin Biosynthesis CL(16:0/16:0/17:0/i-24:0) (SMP0636809)

Organism: Rattus norvegicus
Category: Metabolite Pathway / Metabolic
Propagated by homology from SMP0205926

## Description
Cardiolipin (CL) is an important component of the inner mitochondrial membrane where it constitutes about 20% of the total lipid composition. It is essential for the optimal function of numerous enzymes that are involved in mitochondrial energy metabolism (Wikipedia). Cardiolipin biosynthesis occurs mainly in the mitochondria, but there also exists an alternative synthesis route for CDP-diacylglycerol that takes place in the endoplasmic reticulum. This second route may supplement this pathway. All membrane-localized enzymes are coloured dark green in the image. First, dihydroxyacetone phosphate (or glycerone phosphate) from glycolysis is used by the cytosolic enzyme glycerol-3-phosphate dehydrogenase [NAD(+)] to synthesize sn-glycerol 3-phosphate. Second, the mitochondrial outer membrane enzyme glycerol-3-phosphate acyltransferase esterifies an acyl-group to the sn-1 position of sn-glycerol 3-phosphate to form 1-acyl-sn-glycerol 3-phosphate (lysophosphatidic acid or LPA). Third, the enzyme 1-acyl-sn-glycerol-3-phosphate acyltransferase converts LPA into phosphatidic acid (PA or 1,2-diacyl-sn-glycerol 3-phosphate) by esterifying an acyl-group to the sn-2 position of the glycerol backbone. PA is then transferred to the inner mitochondrial membrane to continue cardiolipin synthesis. Fourth, magnesium-dependent phosphatidate cytidylyltransferase catalyzes the conversion of PA into CDP-diacylglycerol. Fifth, CDP-diacylglycerol--glycerol-3-phosphate 3-phosphatidyltransferase synthesizes phosphatidylglycerophosphate (PGP). Sixth, phosphatidylglycerophosphatase and protein-tyrosine phosphatase dephosphorylates PGP to form phosphatidylglycerol (PG). Last, cardiolipin synthase catalyzes the synthesis of cardiolipin by transferring a phosphatidyl group from a second CDP-diacylglycerol to PG. It requires a divalent metal cation cofactor.

## References
PMID 15057822, PMID 22673903, PMID 15489334, PMID 15632090